A KEGG organism pathway
Organism: Xanthomonas citri pv. citri UI7 (Prokaryotes > Bacteria > other Gammaproteobacteria > Xanthomonas)
Derived from the reference map by orthology, which does not show that the pathway is active here.

Reaction sequence 1 (genes listed for only part of it):
1) Acetyl-CoA <=> Acetoacetyl-CoA. 2 Acetyl-CoA <=> CoA + Acetoacetyl-CoA (R00238, EC 2.3.1.9). Catalysed by acetyl-CoA C-acetyltransferase: J159_00328, J159_01489.
2) Acetoacetyl-CoA + Acetyl-CoA => (S)-3-Hydroxy-3-methylglutaryl-CoA. Reaction R01978. No gene is listed for this step.
3) (S)-3-Hydroxy-3-methylglutaryl-CoA => Acetoacetate + Acetyl-CoA. (S)-3-Hydroxy-3-methylglutaryl-CoA <=> Acetyl-CoA + Acetoacetate (R01360, EC 4.1.3.4). Catalysed by hydroxymethylglutaryl-CoA lyase: J159_01995.
4) Acetoacetate <=> (R)-3-Hydroxybutanoate. (R)-3-Hydroxybutanoate + NAD+ <=> Acetoacetate + NADH + H+ (R01361, EC 1.1.1.30). Catalysed by 3-hydroxybutyrate dehydrogenase: J159_02192.
5) From the product of step 3: Acetoacetate => Acetone. Reaction R01366. No gene is listed for this step.

Further reactions:
* Succinate semialdehyde => Succinate. Succinate semialdehyde + NAD+ + H2O <=> Succinate + NADH + H+ (R00713, EC 1.2.1.16). Catalysed by succinate-semialdehyde dehydrogenase / glutarate-semialdehyde dehydrogenase: J159_02633.
* Succinate semialdehyde => Succinate. Succinate semialdehyde + NADP+ + H2O <=> Succinate + NADPH + H+ (R00714, EC 1.2.1.16, 1.2.1.79). Catalysed by succinate-semialdehyde dehydrogenase / glutarate-semialdehyde dehydrogenase: J159_02633.
* Acetoacetate <=> Acetoacetyl-CoA. Succinyl-CoA + Acetoacetate <=> Succinate + Acetoacetyl-CoA (R00410, EC 2.8.3.5). Catalysed by 3-oxoacid CoA-transferase subunit A: J159_03735; 3-oxoacid CoA-transferase subunit B: J159_03734.
* Succinate <=> Fumarate. Quinone + Succinate <=> Hydroquinone + Fumarate (R02164, EC 1.3.5.1). Catalysed by succinate dehydrogenase flavoprotein subunit: J159_02224; succinate dehydrogenase iron-sulfur subunit: J159_02226; succinate dehydrogenase cytochrome b subunit: J159_02222; succinate dehydrogenase membrane anchor subunit: J159_02223.
* Pyruvate => (S)-2-Acetolactate. (S)-2-Acetolactate + CO2 <=> 2 Pyruvate (R00226, EC 2.2.1.6). Catalysed by acetolactate synthase I/II/III large subunit: J159_03612; acetolactate synthase II small subunit: J159_03613.
* Crotonoyl-CoA => Butanoyl-CoA. Butanoyl-CoA + NAD+ <=> Crotonoyl-CoA + NADH + H+ (R01171, EC 1.3.1.44). Catalysed by enoyl-[acyl-carrier protein] reductase / trans-2-enoyl-CoA reductase (NAD+): J159_00254.
* Crotonoyl-CoA <=> (S)-3-Hydroxybutanoyl-CoA. (S)-3-Hydroxybutanoyl-CoA <=> Crotonoyl-CoA + H2O (R03026, EC 4.2.1.150, 4.2.1.17). Catalysed by short-chain-enoyl-CoA hydratase: J159_01732; 3-hydroxyacyl-CoA dehydrogenase / enoyl-CoA hydratase / 3-hydroxybutyryl-CoA epimerase: J159_01458.
* (S)-3-Hydroxybutanoyl-CoA <=> Acetoacetyl-CoA. (S)-3-Hydroxybutanoyl-CoA + NAD+ <=> Acetoacetyl-CoA + NADH + H+ (R01975, EC 1.1.1.35). Catalysed by 3-hydroxyacyl-CoA dehydrogenase / enoyl-CoA hydratase / 3-hydroxybutyryl-CoA epimerase: J159_01458; 3-hydroxyacyl-CoA dehydrogenase: J159_02160.
* (S)-3-Hydroxybutanoyl-CoA <=> (R)-3-Hydroxybutanoyl-CoA (R03276, EC 5.1.2.3). Catalysed by 3-hydroxyacyl-CoA dehydrogenase / enoyl-CoA hydratase / 3-hydroxybutyryl-CoA epimerase: J159_01458.
* (R)-3-Hydroxybutanoyl-CoA <=> Acetoacetyl-CoA. (R)-3-Hydroxybutanoyl-CoA + NADP+ <=> Acetoacetyl-CoA + NADPH + H+ (R01977, EC 1.1.1.36). Catalysed by acetoacetyl-CoA reductase: J159_03648, J159_02561.
* (R)-3-Hydroxybutanoyl-CoA <=> Poly-beta-hydroxybutyrate. n (R)-3-Hydroxybutanoyl-CoA <=> Poly-beta-hydroxybutyrate + n CoA (R04254, EC 2.3.1.304). Catalysed by poly[(R)-3-hydroxyalkanoate] polymerase subunit PhaC: J159_02195; poly[(R)-3-hydroxyalkanoate] polymerase subunit PhaE: J159_02194.
* Poly-beta-hydroxybutyrate <=> (R)-3-((R)-3-Hydroxybutanoyloxy)butanoate. Poly-beta-hydroxybutyrate + H2O <=> Poly[(R)-3-hydroxybutanoate]x + (R)-3-((R)-3-Hydroxybutanoyloxy)butanoate (R05118, EC 3.1.1.75). Catalysed by poly(3-hydroxybutyrate) depolymerase: J159_01542.
* 2-Hydroxyglutarate <=> 2-Hydroxyglutaryl-CoA. Acetyl-CoA + 2-Hydroxyglutarate <=> Acetate + 2-Hydroxyglutaryl-CoA (R04000, EC 2.8.3.12). Catalysed by glutaconate CoA-transferase, subunit A: J159_00483; glutaconate CoA-transferase, subunit B: J159_00484.

Name of this pathway: Butanoate metabolism - Xanthomonas citri pv. citri UI7
KEGG pathway xcu00650
Class: Metabolism > Carbohydrate metabolism
